Pathway: Tyrosine metabolism - Bordetella pertussis Tohama I
KEGG pathway bpe00350
Organism: Bordetella pertussis Tohama I (Prokaryotes > Bacteria > Betaproteobacteria > Bordetella)
Derived from the reference map by orthology, which does not show that the pathway is active here.
Class: Metabolism > Amino acid metabolism

Tyrosine degradation, tyrosine => homogentisate (module M00044, complete in this genome)
1. L-Tyrosine <=> 3-(4-Hydroxyphenyl)pyruvate. L-Tyrosine + 2-Oxoglutarate <=> 3-(4-Hydroxyphenyl)pyruvate + L-Glutamate (R00734, EC 2.6.1.1, 2.6.1.57, 2.6.1.9). Catalysed by aspartate aminotransferase: aspC (BP1185); histidinol-phosphate aminotransferase: hisC (BP3769), his1 (BP2194); aromatic-amino-acid transaminase: tyrB (BP2858), tyrB (BP1795).
2. 3-(4-Hydroxyphenyl)pyruvate => Homogentisate. 3-(4-Hydroxyphenyl)pyruvate + Oxygen <=> Homogentisate + CO2 (R02521, EC 1.13.11.27). Catalysed by 4-hydroxyphenylpyruvate dioxygenase: bllY (BP3040).
3. Homogentisate => 4-Maleylacetoacetate. Homogentisate + Oxygen <=> 4-Maleylacetoacetate (R02519, EC 1.13.11.5). Catalysed by homogentisate 1,2-dioxygenase: hmgA (BP3134).
4. 4-Maleylacetoacetate <=> 4-Fumarylacetoacetate (R03181, EC 5.2.1.2). Catalysed by maleylacetoacetate isomerase: BP1238.
5. 4-Fumarylacetoacetate => Acetoacetate + Fumarate. Acetoacetate + Fumarate <=> 4-Fumarylacetoacetate + H2O (R01364, EC 3.7.1.2). Catalysed by fumarylacetoacetase: fahA (BP3135).

Further reactions
3-Fumarylpyruvate => Pyruvate + Fumarate. 3-Fumarylpyruvate + H2O <=> Fumarate + Pyruvate (R01085, EC 3.7.1.20). Catalysed by fumarylpyruvate hydrolase: BP2532.
Succinate semialdehyde => Succinate. Succinate semialdehyde + NAD+ + H2O <=> Succinate + NADH + H+ (R00713, EC 1.2.1.16). Catalysed by succinate-semialdehyde dehydrogenase / glutarate-semialdehyde dehydrogenase: gabD (BP1976), gabD (BP0757), gabD (BP0919), BP3624.
Succinate semialdehyde => Succinate. Succinate semialdehyde + NADP+ + H2O <=> Succinate + NADPH + H+ (R00714, EC 1.2.1.16, 1.2.1.79). Catalysed by succinate-semialdehyde dehydrogenase / glutarate-semialdehyde dehydrogenase: gabD, BP3624.
3,4-Dihydroxyphenylethyleneglycol <=> 3,4-Dihydroxymandelaldehyde. 3,4-Dihydroxyphenylethyleneglycol + NAD+ <=> 3,4-Dihydroxymandelaldehyde + NADH + H+ (R04880, EC 1.1.1.1). Catalysed by alcohol dehydrogenase: BP2601, BP0777; S-(hydroxymethyl)glutathione dehydrogenase / alcohol dehydrogenase: adhI (BP3751).

Modules complete in this genome
Tyrosine degradation, tyrosine => homogentisate (M00044)
